AGORA2 Enterococcus faecium E1630: Phenylalanine metabolism
Organism: Enterococcus faecium E1630
11 reactions and 13 genes.

- D-Erythrose 4-phosphate + H2O + Phosphoenolpyruvate -> 2-Dehydro-3-deoxy-D-arabino-heptonate 7-phosphate + phosphate in the cytosol. 3-deoxy-D-arabino-heptulosonate 7-phosphate synthetase (EC 4.1.2.15), encoded by OIU_RS06760 and unknown genes.
- 2-Dehydro-3-deoxy-D-arabino-heptonate 7-phosphate -> 3-Dehydroquinate + phosphate in the cytosol. 3-dehydroquinate synthase (EC 4.2.3.4), encoded by OIU_RS06755.
- 3-Dehydroquinate -> 3-Dehydroshikimate + H2O in the cytosol. 3-dehydroquinate dehydratase, irreversible (EC 4.2.1.10), encoded by OIU_RS07455.
- 3-Dehydroshikimate + H+ + NADPH <-> NADP+ + Shikimate in the cytosol. shikimate dehydrogenase (EC 1.1.1.25), encoded by OIU_RS11410.
- ATP + Shikimate -> ADP + H+ + Shikimate 5-phosphate in the cytosol. shikimate kinase (EC 2.7.1.71), encoded by 1138909.3.58_1.peg.
- Phosphoenolpyruvate + Shikimate 5-phosphate <-> 5-O-(1-Carboxyvinyl)-3-phosphoshikimate + phosphate in the cytosol. 3-phosphoshikimate 1-carboxyvinyltransferase (EC 2.5.1.19), encoded by 1138909.3.59_6.peg.
- 5-O-(1-Carboxyvinyl)-3-phosphoshikimate -> chorismate + phosphate in the cytosol. chorismate synthase (EC 4.2.3.5), encoded by 1138909.3.61_9.peg.
- chorismate -> Prephenate in the cytosol. chorismate mutase (EC 5.4.99.5), encoded by 1138909.3.1485_10.peg.
- L-Arogenate + Oxaloacetate <-> L-aspartate + Prephenate in the cytosol. L-arogenate:2-oxoglutarate aminotransferase (EC 2.6.1.57), encoded by 1138909.3.2334_21.peg or 1138909.3.338_21.peg or 1138909.3.478_21.peg or 1138909.3.697_21.peg.
- H+ + Prephenate -> CO2 + H2O + keto-phenylpyruvate in the cytosol. prephenate dehydratase (EC 4.2.1.51), encoded by 1138909.3.57_13.peg.
- 2-Oxoglutarate + L-phenylalanine <-> L-glutamate + keto-phenylpyruvate in the cytosol. Phenylalanine Transaminase (EC 2.6.1.1, 2.6.1.42, 2.6.1.5, 2.6.1.57, 2.6.1.58, 2.6.1.9), encoded by 1138909.3.2334_21.peg or 1138909.3.338_21.peg or 1138909.3.478_21.peg or 1138909.3.697_21.peg.

Genes: 1138909.3.1485_10.peg, 1138909.3.61_9.peg, OIU_RS06760, OIU_RS06755, OIU_RS07455, 1138909.3.2334_21.peg, 1138909.3.338_21.peg, 1138909.3.478_21.peg, 1138909.3.697_21.peg, 1138909.3.57_13.peg, 1138909.3.59_6.peg, OIU_RS11410, 1138909.3.58_1.peg